Lactobacillus casei strain HZ-1 (Tjmoutinho/Lactobacillus): Phenylalanine, tyrosine and tryptophan biosynthesis
Organism: Lacticaseibacillus casei
7 reactions and 9 genes.
The model file names no subsystems; reactions are grouped by the subsystem or pathway that their identifiers have in BiGG, VMH, KEGG or MetaCyc, so a group may be only a fragment of its pathway.

- NADP + Shikimate ⇌ NADPH + H+ + 3-Dehydroshikimate in the cytosol. Shikimate:NADP+ 3-oxidoreductase (EC 1.1.1.25, 1.1.1.282), encoded by 1582__SBML_DOTYSBML_DOT__peg_._348 or 1582__SBML_DOTYSBML_DOT__peg_._350.
- Oxaloacetate + Pretyrosine ⇌ L-Aspartate + Prephenate in the cytosol. L-arogenate:2-oxoglutarate aminotransferase (EC 2.6.1.57, 2.6.1.78), encoded by 1582__SBML_DOTYSBML_DOT__peg_._2389 or 1582__SBML_DOTYSBML_DOT__peg_._2663.
- Anthranilate + PRPP → PPi + H+ + N-5-phosphoribosyl-anthranilate in the cytosol. N-(5-Phospho-D-ribosyl)anthranilate:pyrophosphate phosphoribosyl-transferase (EC 2.4.2.18), encoded by 1582__SBML_DOTYSBML_DOT__peg_._1083.
- N-5-phosphoribosyl-anthranilate ⇌ 1-(2-carboxyphenylamino)-1-deoxyribulose 5-phosphate in the cytosol. N-(5-Phospho-beta-D-ribosyl)anthranilate ketol-isomerase (EC 5.3.1.24), encoded by 1582__SBML_DOTYSBML_DOT__peg_._1081.
- H+ + 1-(2-carboxyphenylamino)-1-deoxyribulose 5-phosphate → H2O + CO2 + Indoleglycerol phosphate in the cytosol. 1-(2-Carboxyphenylamino)-1-deoxy-D-ribulose-5-phosphate carboxy-lyase(cyclizing) (EC 4.1.1.48), encoded by 1582__SBML_DOTYSBML_DOT__peg_._1082.
- Indoleglycerol phosphate ⇌ Glyceraldehyde3-phosphate + indol in the cytosol. (1S,2R)-1-C-(indol-3-yl)glycerol 3-phosphate D-glyceraldehyde-3-phosphate-lyase (EC 4.1.2.8, 4.2.1.20), encoded by 1582__SBML_DOTYSBML_DOT__peg_._1079 and 1582__SBML_DOTYSBML_DOT__peg_._1080.
- L-Serine + indol → H2O + L-Tryptophan in the cytosol. L-serine hydro-lyase (adding indole; L-tryptophan-forming) (EC 4.2.1.122, 4.2.1.20), encoded by 1582__SBML_DOTYSBML_DOT__peg_._1079 and 1582__SBML_DOTYSBML_DOT__peg_._1080.